One subsystem of AGORA2 Streptococcus anginosus ERR2221320, a genome-scale metabolic model of Streptococcus anginosus ERR2221320, version 2.01: 10 reactions and 9 genes.

1. 3-deoxy-D-arabino-heptulosonate 7-phosphate synthetase, EC 4.1.2.15
   D-Erythrose 4-phosphate + H2O + Phosphoenolpyruvate => 2-Dehydro-3-deoxy-D-arabino-heptonate 7-phosphate + phosphate  (cytosol)
   Genes: ERR2221320.contigs.RAST.CDS.1440 and unknown genes

2. 3-dehydroquinate synthase, EC 4.2.3.4
   2-Dehydro-3-deoxy-D-arabino-heptonate 7-phosphate => 3-Dehydroquinate + phosphate  (cytosol)
   Genes: ERR2221320.contigs.RAST.CDS.1221

3. 3-dehydroquinate dehydratase, irreversible, EC 4.2.1.10
   3-Dehydroquinate => 3-Dehydroshikimate + H2O  (cytosol)
   Genes: ERR2221320.contigs.RAST.CDS.1219

4. shikimate dehydrogenase, EC 1.1.1.25
   3-Dehydroshikimate + H+ + NADPH <=> NADP+ + Shikimate  (cytosol)
   Genes: ERR2221320.contigs.RAST.CDS.1220

5. shikimate kinase, EC 2.7.1.71
   ATP + Shikimate => ADP + H+ + Shikimate 5-phosphate  (cytosol)
   Genes: ERR2221320.contigs.RAST.CDS.1229

6. 3-phosphoshikimate 1-carboxyvinyltransferase, EC 2.5.1.19
   Phosphoenolpyruvate + Shikimate 5-phosphate <=> 5-O-(1-Carboxyvinyl)-3-phosphoshikimate + phosphate  (cytosol)
   Genes: ERR2221320.contigs.RAST.CDS.1228

7. chorismate synthase, EC 4.2.3.5
   5-O-(1-Carboxyvinyl)-3-phosphoshikimate => chorismate + phosphate  (cytosol)
   Genes: ERR2221320.contigs.RAST.CDS.1222

8. L-arogenate:2-oxoglutarate aminotransferase, EC 2.6.1.57
   L-Arogenate + Oxaloacetate <=> L-aspartate + Prephenate  (cytosol)
   Genes: ERR2221320.contigs.RAST.CDS.154

9. prephenate dehydratase, EC 4.2.1.51
   H+ + Prephenate => CO2 + H2O + keto-phenylpyruvate  (cytosol)
   Genes: ERR2221320.contigs.RAST.CDS.1230

10. Phenylalanine Transaminase, EC 2.6.1.1, 2.6.1.42, 2.6.1.5, 2.6.1.57, 2.6.1.58, 2.6.1.9
   2-Oxoglutarate + L-phenylalanine <=> L-glutamate + keto-phenylpyruvate  (cytosol)
   Genes: ERR2221320.contigs.RAST.CDS.154

Genes: ERR2221320.contigs.RAST.CDS.1222, ERR2221320.contigs.RAST.CDS.1440, ERR2221320.contigs.RAST.CDS.1221, ERR2221320.contigs.RAST.CDS.1219, ERR2221320.contigs.RAST.CDS.154, ERR2221320.contigs.RAST.CDS.1230, ERR2221320.contigs.RAST.CDS.1228, ERR2221320.contigs.RAST.CDS.1220, ERR2221320.contigs.RAST.CDS.1229

Subsystem: Phenylalanine metabolism